One subsystem of 1598.864 (emmamglass/ProbioticsAndWomensHealth), a genome-scale metabolic model of Limosilactobacillus reuteri: 3 reactions and 3 genes.
The model file names no subsystems; reactions are grouped by the subsystem or pathway that their identifiers have in BiGG, VMH, KEGG or MetaCyc, so a group may be only a fragment of its pathway.
Identifiers like liv:LIV_1702 are KEGG genes, often of other species, which seem to stand in for this genome's matching genes.

reaction | equation | compartment | EC | gene rule | PMID
scyllo-inositol:NADP+ oxidoreductase | scyllo-Inositol + NADP ⇌ 2-Inosose + NADPH + H+ | cytosol | 1.1.1.-, 1.1.1.371 | liv:LIV_1702 | -
1D-myo-Inositol 1-phosphate phosphohydrolase | Inositol 1-phosphate + H2O → L-Inositol + Phosphate | cytosol | 3.1.3.25 | lre:Lreu_0636 or eat:EAT1b_2794 | -
1D-myo-Inositol 4-phosphate phosphohydrolase | Inositol 4-phosphate + H2O → Phosphate + L-Inositol | cytosol | 3.1.3.25 | lre:Lreu_0636 or eat:EAT1b_2794 | -

Genes: liv:LIV_1702, lre:Lreu_0636, eat:EAT1b_2794

Subsystem: Inositol phosphate metabolism